filtered-Reactions.tbl (DriesClose/Validation-PaRMMoSaHN): xyloglucan degradation II (exoglucanase)
Organism: an organism or community that the file does not name
14 reactions and 2 genes.

1. glycosyl hydrolase family 35 protein (rxn01228_c0), EC 3.2.1.23
   H2O + Lactose-6-phosphate -> Phosphate + LACT  (cytosol)
   Genes: KMAKEL_13115 or KMAKEL_17810

2. Lactose galactohydrolase (rxn00816_c0), EC 3.2.1.108
   H2O + LACT -> D-Glucose + Galactose  (cytosol)
   Genes: KMAKEL_13115 or KMAKEL_17810

3. Lactose galactohydrolase (rxn15230_c0), EC 3.2.1.108
   H2O + LACT -> Galactose + ALPHA-D-GLUCOSE  (cytosol)
   Genes: KMAKEL_13115 or KMAKEL_17810

4. beta-D-Galactosyl-1,4-beta-D-glucosylceramide galactohydrolase (rxn02409_c0), EC 3.2.1.23
   H2O + LacCer -> beta D-Galactose + Glucocerebroside  (cytosol)
   Genes: KMAKEL_13115 or KMAKEL_17810

5. 3-Ketolactose galactohydrolase (rxn03273_c0), EC 3.2.1.23
   H2O + 3-Ketolactose -> beta-D-Glucose + 3-Keto-beta-D-galactose  (cytosol)
   Genes: KMAKEL_13115 or KMAKEL_17810

6. Gal-beta1->3GalNAc-beta1->4Gal-beta1->4Glc-beta1->1'Cer galactohydrolase (rxn03462_c0), EC 3.2.1.23
   H2O + GA1 -> Galactose + GA2  (cytosol)
   Genes: KMAKEL_13115 or KMAKEL_17810

7. glycosyl hydrolase family 35 protein (rxn06751_c0), EC 3.2.1.23
   H2O + GM1 <-> Galactose + GM2  (cytosol)
   Genes: KMAKEL_13115 or KMAKEL_17810

8. beta-D-Galactosyl-1,4-beta-D-glucosylceramide galactohydrolase (rxn11567_c0), EC 3.2.1.23
   H2O + LacCer -> Galactose + Glucocerebroside  (cytosol)
   Genes: KMAKEL_13115 or KMAKEL_17810

9. D-Galactosyl-N-acetyl-D-galactosaminyl-(N-acetylneuraminyl)-D- galactosyl-D-glucosylceramide galactohydrolase (rxn11612_c0), EC 3.2.1.23
   H2O + GM1 -> Galactose + GM2  (cytosol)
   Genes: KMAKEL_13115 or KMAKEL_17810

10. R06099 (rxn15402_c0), EC 3.2.1.23
   H2O + LacCer -> Glucocerebroside + alpha-D-Galactose  (cytosol)
   Genes: KMAKEL_13115 or KMAKEL_17810

11. D-Galactosyl-N-acetyl-D-galactosaminyl-(N-acetylneuraminyl)-D- galactosyl-D-glucosylceramide galactohydrolase (rxn15483_c0), EC 3.2.1.23
   H2O + GM1 -> beta D-Galactose + GM2  (cytosol)
   Genes: KMAKEL_13115 or KMAKEL_17810

12. D-Galactosyl-N-acetyl-D-galactosaminyl-(N-acetylneuraminyl)-D- galactosyl-D-glucosylceramide galactohydrolase (rxn15484_c0), EC 3.2.1.23
   H2O + GM1 -> GM2 + alpha-D-Galactose  (cytosol)
   Genes: KMAKEL_13115 or KMAKEL_17810

13. Gal-beta1->3GalNAc-beta1->4Gal-beta1->4Glc-beta1->1'Cer galactohydrolase (rxn15513_c0), EC 3.2.1.23
   H2O + GA1 -> beta D-Galactose + GA2  (cytosol)
   Genes: KMAKEL_13115 or KMAKEL_17810

14. Gal-beta1->3GalNAc-beta1->4Gal-beta1->4Glc-beta1->1'Cer galactohydrolase (rxn15514_c0), EC 3.2.1.23
   H2O + GA1 -> GA2 + alpha-D-Galactose  (cytosol)
   Genes: KMAKEL_13115 or KMAKEL_17810

Genes: KMAKEL_13115, KMAKEL_17810